new_model_v3 (LewisLabUCSD/celegans_reconciliation): aerobic respiration
Organism: an organism or community that the file does not name
4 reactions and 55 genes.

1. NADH dehydrogenase (ubiquinone 9), EC 1.6.5.3
   Nicotinamide adenine dinucleotide - reduced [mitochondrion] + 5 H+ [mitochondrion] + Ubiquinone-9 [mitochondrion] -> 4 H+ [cytosol] + Nicotinamide adenine dinucleotide [mitochondrion] + ubiquinol-9 [mitochondrion]
   Genes: K04G7.4 and Y53G8AL.2 and F22D6.4 and Y63D3A.7 and T20H4.5 and C16A3.5 and Y56A3A.19 and T26A5.3 and C18E9.4 and Y54F10AM.5 and B0491.5 and F16B4.6 and Y54E10BL.5 and Y71H2AM.4 and Y57G11C.12 and ZK973.10 and F59C6.5 and Y45G12B.1 and W01A8.4 and ND6 and ND5 and ND4 and ND4L and ND3 and ND2 and ND1 and F53F4.10 and K09A9.5 and W10D5.2 and C34B2.8 and C09H10.3 and D2030.4 and F44G4.2 and Y94H6A.8 and C50B8.3 and C33A12.1

2. NADH dehydrogenase (ubiquinone 8), EC 1.6.5.3
   Nicotinamide adenine dinucleotide - reduced [mitochondrion] + 5 H+ [mitochondrion] + Ubiquinone-8 [mitochondrion] -> 4 H+ [cytosol] + Nicotinamide adenine dinucleotide [mitochondrion] + ubiquinol-8 [mitochondrion]
   Genes: K04G7.4 and Y53G8AL.2 and F22D6.4 and Y63D3A.7 and T20H4.5 and C16A3.5 and Y56A3A.19 and T26A5.3 and C18E9.4 and Y54F10AM.5 and B0491.5 and F16B4.6 and Y54E10BL.5 and Y71H2AM.4 and Y57G11C.12 and ZK973.10 and F59C6.5 and Y45G12B.1 and W01A8.4 and ND6 and ND5 and ND4 and ND4L and ND3 and ND2 and ND1 and F53F4.10 and K09A9.5 and W10D5.2 and C34B2.8 and C09H10.3 and D2030.4 and F44G4.2 and Y94H6A.8 and C50B8.3 and C33A12.1

3. Cytochrome-c oxidase, EC 1.9.3.1
   8 H+ [mitochondrion] + O2 [mitochondrion] + 4 reduced cytochrome c [mitochondrion] -> 4 H+ [cytosol] + 2 H2O [mitochondrion] + 4 oxidized cytochrome c [mitochondrion]
   Genes: Y71H2AM.5 and Y37D8A.14 and W09C5.8 and F29C4.2 and F26E4.9 and F26E4.6 and COX3 and COX2 and COX1 and F54D8.2
   Note: LOCUS:_Y71H2AM.5

4. RXN909_10_m, EC 1.10.2.2
   2 H+ [mitochondrion] + ubiquinol-9 [mitochondrion] + 2 oxidized cytochrome c [mitochondrion] -> 4 H+ [cytosol] + Ubiquinone-9 [mitochondrion] + 2 reduced cytochrome c [mitochondrion]
   Genes: F45H10.2 and T02H6.11 and T10B10.2 and F56D2.1 and C54G4.8 and MTCE.21 and F42G8.12 and T27E9.2 and R07E4.3
   Note: LOCUS:_F45H10.2